Fatty Acid Metabolism in an organism or community that the file does not name
Subsystem of TequiWA (maureencarey/paradigm), a genome-scale metabolic model of an organism or community that the file does not name. It holds 12 reactions and 4 genes.
The model file names no subsystems; reactions are grouped by the subsystem or pathway that their identifiers have in BiGG, VMH, KEGG or MetaCyc, so a group may be only a fragment of its pathway.

1. Fatty acid synthase  n C80   lumped reaction, EC 2.3.1.85
   Acetyl-CoA + 8 H+ + 3 Malonyl CoA C24H33N7O19P3S + 6 NADPH → 3 CO2 + 4 CoA + 2 H2O + 6 NADP+ + Octanoate (n-C8:0)  (cytosol)
   Genes: BEWA_034320-t26_1-p1
   MetaNetX MNXR99416

2. Fatty acid synthase  n C100, EC 2.3.1.85
   3 H+ + Malonyl CoA C24H33N7O19P3S + 2 NADPH + Octanoate (n-C8:0) → CO2 + CoA + Decanoate (n-C10:0) + H2O + 2 NADP+  (cytosol)
   Genes: BEWA_034320-t26_1-p1
   MetaNetX MNXR99382

3. Fatty acid synthase  n C120, EC 2.3.1.85
   Decanoate (n-C10:0) + 3 H+ + Malonyl CoA C24H33N7O19P3S + 2 NADPH → CO2 + CoA + Dodecanoate (n-C12:0) + H2O + 2 NADP+  (cytosol)
   Genes: BEWA_034320-t26_1-p1
   MetaNetX MNXR99386

4. Fatty acid synthase  n C140, EC 2.3.1.85
   Dodecanoate (n-C12:0) + 3 H+ + Malonyl CoA C24H33N7O19P3S + 2 NADPH → CO2 + CoA + H2O + 2 NADP+ + Tetradecanoate (n-C14:0)  (cytosol)
   Genes: BEWA_034320-t26_1-p1
   MetaNetX MNXR99390

5. Fatty acid synthase  n C160, EC 2.3.1.85
   3 H+ + Malonyl CoA C24H33N7O19P3S + 2 NADPH + Tetradecanoate (n-C14:0) → CO2 + CoA + H2O + Hexadecanoate (n-C16:0) + 2 NADP+  (cytosol)
   Genes: BEWA_034320-t26_1-p1
   MetaNetX MNXR99396

6. Fatty acid synthase  n C180, EC 2.3.1.85
   3 H+ + Hexadecanoate (n-C16:0) + Malonyl CoA C24H33N7O19P3S + 2 NADPH → CO2 + CoA + H2O + 2 NADP+ + Octadecanoate (n-C18:0)  (cytosol)
   Genes: BEWA_034320-t26_1-p1
   MetaNetX MNXR99402

7. Fatty acid synthase  n C240   lumped reaction
   9 H+ + 3 Malonyl CoA C24H33N7O19P3S + 6 NADPH + Octadecanoate (n-C18:0) → 3 CO2 + 3 CoA + 3 H2O + 6 NADP+ + Tetracosanoate n C240  (cytosol)
   Genes: BEWA_053220-t26_1-p1
   MetaNetX MNXR99410

8. Fatty acid synthase  n C260
   3 H+ + Malonyl CoA C24H33N7O19P3S + 2 NADPH + Tetracosanoate n C240 → CO2 + CoA + H2O + Hexacosanoate n C260 + 2 NADP+  (cytosol)
   Genes: BEWA_053220-t26_1-p1
   MetaNetX MNXR99411

9. Long-Chain-Fatty-Acid Coenzyme A Ligase
   ATP + CoA + Dodecanoate (n-C12:0) → AMP + Dodecanoyl-CoA (n-C12:0CoA) + Diphosphate  (cytosol)

10. Coniferonic acid:CoA ligase (AMP-forming)
   ATP + Coniferonic acid (18:4(5Z,9Z,12Z,15Z)) + CoA → AMP + Coniferonyl-coa + H+ + Diphosphate  (cytosol)
   Genes: BEWA_002630-t26_1-p1 or BEWA_033550-t26_1-p1
   MetaNetX MNXR96442

11. Fatty acid  CoA ligase  tetradecenoate, EC 6.2.1.3
   ATP + CoA + Tetradecenoate (n-C14:1) → AMP + Diphosphate + Tetradecenoyl-CoA (n-C14:1CoA)  (cytosol)
   Genes: BEWA_002630-t26_1-p1
   MetaNetX MNXR99148

12. Pinolenic acid:CoA ligase (AMP-forming)
   ATP + CoA + Pinolenic acid (18:3(5Z,9Z,12Z)) → AMP + Pinolenyl-coa + Diphosphate  (cytosol)
   Genes: BEWA_002630-t26_1-p1 or BEWA_033550-t26_1-p1
   MetaNetX MNXR102318

Genes: BEWA_034320-t26_1-p1, BEWA_053220-t26_1-p1, BEWA_002630-t26_1-p1, BEWA_033550-t26_1-p1